Geraniol degradation in Mycobacterium bovis (strain BCG / Pasteur 1173P2)
Subsystem of Path2Models BMID000000140720, a genome-scale metabolic model of Mycobacterium bovis (strain BCG / Pasteur 1173P2). It holds 9 reactions and 54 genes.
The model assigns no subsystems; reactions are grouped by the KEGG pathway of their KEGG reaction, so a group may be only a fragment of its pathway. Arrows are two-way because the pipeline did not curate directions.

1. 3-methylcrotonyl-CoA:acetyl-CoA C-acyltransferase (MNXR17834_i), EC 2.3.1.16
   CoA + 5-methyl-3-oxo-4-hexenoyl-CoA <-> acetyl-CoA(4-) + 3-methylbut-2-enoyl-CoA  (intracellular)
   Genes: BCG_2808c
   KEGG R08095

2. 7-methyl-3-oxo-6-octenoyl-CoA:acetyl-CoA C-acyltransferase (MNXR60653_i), EC 2.3.1.-, 2.3.1.16
   CoA + 7-methyl-3-oxooct-6-enoyl-CoA OK <-> acetyl-CoA(4-) + 5-methylhex-4-enoyl-CoA  (intracellular)
   Genes: BCG_2808c
   KEGG R08091

3. R08092 (MNXR60654_i), EC 1.3.99.-
   FADH2 + (2E)-5-methylhexa-2,4-dienoyl-CoA <-> 5-methylhex-4-enoyl-CoA + FAD  (intracellular)
   Genes: BCG_0252c or BCG_0282c or BCG_0309c or BCG_0803c or BCG_0925 or BCG_1026c or BCG_1408 or BCG_1528c or BCG_1717 or BCG_1972c or BCG_1973c or BCG_2520c or BCG_2737c or BCG_2807c or BCG_3086c or BCG_3162 or BCG_3303c or BCG_3568 or BCG_3569 or BCG_3607c or BCG_3608c or BCG_3624c or BCG_3626 or BCG_3627 or BCG_3628 or BCG_3638c or BCG_3859
   KEGG R08092

4. 3-hydroxy-5-methylhex-4-enoyl-CoA hydro-lyase (MNXR17832_i), EC 4.2.1.-, 4.2.1.17
   H2O + (2E)-5-methylhexa-2,4-dienoyl-CoA <-> 3-hydroxy-5-methylhex-4-enoyl-CoA  (intracellular)
   Genes: BCG_0495c or BCG_0679c or BCG_0722 or BCG_0724 or BCG_0912 or BCG_0957 or BCG_1025c or BCG_1128c or BCG_1129c or BCG_1203c or BCG_1204c or BCG_1533 or BCG_1974c or BCG_2504 or BCG_2692 or BCG_2851 or BCG_3063c or BCG_3445 or BCG_3579 or BCG_3614 or BCG_3836
   KEGG R08093

5. 3-hydroxy-5-methylhex-4-enoyl-CoA:NAD+ oxidoreductase (MNXR17833_i), EC 1.1.1.35
   H(+) + NADH(2-) + 5-methyl-3-oxo-4-hexenoyl-CoA <-> 3-hydroxy-5-methylhex-4-enoyl-CoA + NAD(+)  (intracellular)
   Genes: BCG_0912
   KEGG R08094

6. R08087 (MNXR17827_i), EC 1.2.1.-
   H2O + (R)-(+)-citronellal + NAD(+) <-> H(+) + H(+) + NADH(2-) + citronellate  (intracellular)
   Genes: BCG_0260c or BCG_1595 or BCG_3460
   KEGG R08087

7. R08096 (MNXR17835_i), EC 1.2.1.-
   H2O + (S)-(-)-citronellal + NAD(+) <-> H(+) + H(+) + NADH(2-) + citronellate  (intracellular)
   Genes: BCG_0260c or BCG_1595 or BCG_3460
   KEGG R08096

8. R08086 (MNXR60651_i), EC 1.2.1.-, 1.2.1.86
   2 H(+) + NADH(2-) + geranate <-> geranial + H2O + NAD(+)  (intracellular)
   Genes: BCG_0260c or BCG_1595 or BCG_3460
   KEGG R08086

9. R08097 (MNXR60655_i), EC 2.8.3.-
   H2O + cis-geranoyl-CoA(4-) <-> H(+) + CoA + geranate  (intracellular)
   Genes: BCG_3615 or BCG_3616
   KEGG R08097

Genes: BCG_2808c, BCG_0912, BCG_0252c, BCG_0282c, BCG_0309c, BCG_0803c, BCG_0925, BCG_1026c, BCG_1408, BCG_1528c, BCG_1717, BCG_1972c, BCG_1973c, BCG_2520c, BCG_2737c, BCG_2807c, BCG_3086c, BCG_3162, BCG_3303c, BCG_3568, BCG_3569, BCG_3607c, BCG_3608c, BCG_3624c, BCG_3626, BCG_3627, BCG_3628, BCG_3638c, BCG_3859, BCG_0495c, BCG_0679c, BCG_0722, BCG_0724, BCG_0957, BCG_1025c, BCG_1128c, BCG_1129c, BCG_1203c, BCG_1204c, BCG_1533, BCG_1974c, BCG_2504, BCG_2692, BCG_2851, BCG_3063c, BCG_3445, BCG_3579, BCG_3614, BCG_3836, BCG_0260c, BCG_1595, BCG_3460, BCG_3615, BCG_3616